S1SBMLmodel (Benjamin-Reyes-S/MitoCore-curation-workflow), a genome-scale metabolic model of Homo sapiens: subsystems with one or two reactions

1. OF ATP MitoCore Maximum ATP production (ATP hydrolysis)
   H2O + ATP → ADP + Orthophosphate + H + Biomass  (cytosol)
Subsystem: Objective Function - ATP

1. OF HEME MitoCore Maximum Heme production
   Heme → Biomass  (mitochondrion)
Subsystem: Objective Function - Heme

1. OF LIPID MitoCore Maximum lipid synthesis (Mito Inner Membrane)
   0.4 Phosphatidylcholine + 0.34 Phosphatidylethanolamine + 0.3 Phosphatidylserine + 0.18 Cardiolipin → Biomass  (mitochondrion)
Subsystem: Objective Function - Lipid synthesis

1. OF PROTEIN MitoCore Maxmium production of amino acids for protein synthesis
   0.19 L-Histidine + 0.43 L-Isoleucine + 0.82 L-Leucine + 0.89 L-Lysine + 0.23 L-Methionine + 0.39 L-Phenylalanine + 0.47 L-Threonine + 0.02 L-Tryptophan + 0.53 L-Valine + 0.54 L-Arginine + 0.53 L-Aspartate + 0.07 L-Cysteine + 0.58 L-Glutamate + 0.49 L-Glutamine + 0.81 Glycine + 0.62 L-Proline + 0.59 L-Serine + 0.24 L-Tyrosine + 0.42 L-Asparagine + 0.76 L-Alanine → Biomass  (mitochondrion)
Subsystem: Objective Function - Protein Synthesis

1. ACITL ATP + Citrate + CoA --> ADP + Orthophosphate + Acetyl-CoA + Oxaloacetate, EC 2.3.3.8, 4.1.3.6
   ATP + CoA + Citrate → ADP + Orthophosphate + Acetyl-CoA + Oxaloacetate  (cytosol)
   Genes: ACLY
Subsystem: Reductive carboxylation / Acetyl-CoA production for biosynthesis

1. FACOAL40im ATP + Butanoic acid + CoA --> AMP + Diphosphate + Butanoyl-CoA, EC 6.2.1.2, 6.2.1.1, 6.2.1.17, 6.2.1.3
   ATP [mitochondrion] + CoA [mitochondrion] + Butanoic acid [mitochondrion] + 0.000630709 prot_pool pseudometabolite for unmeasured proteins [autoPACMEN] → AMP [mitochondrion] + Diphosphate [mitochondrion] + Butanoyl-CoA [mitochondrion]
   Genes: ACSM3 or ACSM6 or ACSM2B or ACSM1 or ACSM5 or ACSM2A or ACSM4
Subsystem: Butanoate metabolism

1. HMGCOASim Acetyl-CoA + H2O + Acetoacetyl-CoA --> S)-3-Hydroxy-3-methylglutaryl-CoA + CoA, EC 2.3.3.10
   H2O [mitochondrion] + Acetyl-CoA [mitochondrion] + Acetoacetyl-CoA [mitochondrion] + 0.0653184 prot_pool pseudometabolite for unmeasured proteins [autoPACMEN] → H [mitochondrion] + CoA [mitochondrion] + (S)-3-Hydroxy-3-methylglutaryl-CoA [mitochondrion]
   Genes: HMGCS2 or HMGCS1 Closed in the default model.
Subsystem: Ketogenesis

1. THRD L L-Threonine --> 2-Oxobutanoate + Ammonia, EC 4.3.1.19, 4.3.1.17
   L-Threonine [cytosol] + 0.00331657 prot_pool pseudometabolite for unmeasured proteins [autoPACMEN] → Ammonia [cytosol] + 2-Oxobutanoate [cytosol]
   Genes: SDS or SDSL
2. r1155 2-oxobutanoate transport into mitochondrion
   H [cytosol] + 0.18 Proton Motive Force [cytosol] + 2-Oxobutanoate [cytosol] → H [mitochondrion] + 0.18 Proton Motive Force [mitochondrion] + 2-Oxobutanoate [mitochondrion]
   Genes: SLC16A8 or SLC16A6 or SLC16A7 or SLC16A3 or SLC16A1 or SLC16A4 or SLC16A5
Subsystem: Threonine degradation

1. r0193 L-Cysteine + H2O --> Hydrogen sulfide + Pyruvate + Ammonia, EC 4.4.1.1, 4.1.99.1, 4.4.1.11, 4.4.1.13, 4.4.1.28, 4.4.1.3, 4.4.1.8
   H2O [cytosol] + L-Cysteine [cytosol] + 0.00196555 prot_pool pseudometabolite for unmeasured proteins [autoPACMEN] → Ammonia [cytosol] + H [cytosol] + Pyruvate [cytosol] + Hydrogen sulfide [cytosol]
   Genes: CTH
Subsystem: Cysteine degradation III

1. PROD2mB MitoCore Proline + Q --> (S)-1-Pyrroline-5-carboxylate + QH2, EC 1.5.5.2, 1.5.99.8
   Ubiquinone [mitochondrion] + L-Proline [mitochondrion] + 0.00144269 prot_pool pseudometabolite for unmeasured proteins [autoPACMEN] → H [mitochondrion] + Ubiquinol [mitochondrion] + (S)-1-Pyrroline-5-carboxylate [mitochondrion]
   Genes: PRODH or PRODH2
Subsystem: Proline degradation

1. 4ABUTtm 4-aminobutanoate (GABA) mitochondrial transport
   4-Aminobutanoate [cytosol] ⇌ 4-Aminobutanoate [mitochondrion]
   Genes: unknown gene
Subsystem: GABA shunt - transport

1. r0060 L-Serine --> Pyruvate + Ammonia, EC 4.3.1.17, 4.3.1.19
   L-Serine [cytosol] + 0.00331657 prot_pool pseudometabolite for unmeasured proteins [autoPACMEN] → Ammonia [cytosol] + Pyruvate [cytosol]
   Genes: SDS or SRR or SDSL
Subsystem: Serine degradation

1. CBPSam 2 ATP + Ammonia + HCO3 --> 2 ADP + Orthophosphate + Carbamoyl phosphate, EC 6.3.4.16, 6.3.5.5
   Ammonia [mitochondrion] + 2 ATP [mitochondrion] + HCO3- [mitochondrion] + 0.0113407 prot_pool pseudometabolite for unmeasured proteins [autoPACMEN] → 2 H [mitochondrion] + 2 ADP [mitochondrion] + Orthophosphate [mitochondrion] + Carbamoyl phosphate [mitochondrion]
   Genes: CPS1
2. OCBTm Carbamoyl phosphate + L-Ornithine --> Orthophosphate + L-Citrulline, EC 2.1.3.3, 2.1.3.6
   L-Ornithine [mitochondrion] + Carbamoyl phosphate [mitochondrion] + 0.000227783 prot_pool pseudometabolite for unmeasured proteins [autoPACMEN] → H [mitochondrion] + Orthophosphate [mitochondrion] + L-Citrulline [mitochondrion]
   Genes: OTC
Subsystem: Citrulline biosynthesis

1. NOS1 L-Arginine + Oxygen + NADPH + H+ --> N-(omega)-Hydroxyarginine + NADP+ + H2O, EC 1.14.13.39
   Oxygen [cytosol] + H [cytosol] + NADPH [cytosol] + L-Arginine [cytosol] + 0.00743294 prot_pool pseudometabolite for unmeasured proteins [autoPACMEN] → H2O [cytosol] + NADP [cytosol] + N(omega)-Hydroxyarginine [cytosol]
   Genes: NOS2 or NOS1 or NOS3
2. NOS2 NADPH + 2 N-(omega)-Hydroxyarginine + 2 Oxygen + H+ --> NADP+ + 2 Nitric oxide + 2 L-Citrulline + 2 H2O, EC 1.14.13.39
   Oxygen [cytosol] + NADPH [cytosol] + N(omega)-Hydroxyarginine [cytosol] + 0.00743294 prot_pool pseudometabolite for unmeasured proteins [autoPACMEN] → H2O [cytosol] + H [cytosol] + NADP [cytosol] + L-Citrulline [cytosol] + Nitric oxide [cytosol]
   Genes: NOS2 or NOS1 or NOS3
Subsystem: NOS Signalling

1. ASNS1 ATP + L-Aspartate + L-Glutamine + H2O --> AMP + Diphosphate + L-Asparagine + L-Glutamate, EC 6.3.5.4
   H2O [cytosol] + ATP [cytosol] + L-Aspartate [cytosol] + L-Glutamine [cytosol] + 0.0108367 prot_pool pseudometabolite for unmeasured proteins [autoPACMEN] → H [cytosol] + L-Glutamate [cytosol] + AMP [cytosol] + Diphosphate [cytosol] + L-Asparagine [cytosol]
   Genes: ASNS
Subsystem: Asparagine synthesis

1. ASP1DC L-Aspartate --> beta-Alanine + CO2, EC 4.1.1.11, 4.1.1.15
   H [cytosol] + L-Aspartate [cytosol] + 0.00411431 prot_pool pseudometabolite for unmeasured proteins [autoPACMEN] → CO2 [cytosol] + beta-Alanine [cytosol]
   Genes: GADL1 or GAD1 or GAD2 Closed in the default model.
Subsystem: Beta-alanine synthesis

1. ACOAHi Acetyl-CoA + H2O --> CoA + Acetate, EC 3.1.2.1
   H2O [cytosol] + Acetyl-CoA [cytosol] + 0.00237351 prot_pool pseudometabolite for unmeasured proteins [autoPACMEN] → H [cytosol] + CoA [cytosol] + Acetate [cytosol]
   Genes: ACOT12
Subsystem: Acetate production

1. HMGLm (S)-3-Hydroxy-3-methylglutaryl-CoA --> Acetyl-CoA + Acetoacetate, EC 4.1.3.4
   (S)-3-Hydroxy-3-methylglutaryl-CoA [mitochondrion] + 0.000138827 prot_pool pseudometabolite for unmeasured proteins [autoPACMEN] → Acetyl-CoA [mitochondrion] + Acetoacetate [mitochondrion] + arm reaction metabolite for splitting of HMGLm [sMOMENT]
   Genes: HMGCLL1
2. HMGLm (S)-3-Hydroxy-3-methylglutaryl-CoA --> Acetyl-CoA + Acetoacetate, EC 4.1.3.4
   (S)-3-Hydroxy-3-methylglutaryl-CoA [mitochondrion] + 3.51335e-06 Pseudo-metabolite of protein ENSG00000117305 [sMOMENT] + 0.000120719 prot_pool pseudometabolite for unmeasured proteins [autoPACMEN] → Acetyl-CoA [mitochondrion] + Acetoacetate [mitochondrion] + arm reaction metabolite for splitting of HMGLm [sMOMENT]
   Genes: HMGCL
Subsystem: Ketogenesis / Leucine degradation

1. r0074 L-Glutamate 5-semialdehyde + NAD+ + H2O --> L-Glutamate + NADH + H+, EC 1.2.1.88, 1.2.1.24, 1.2.1.5, 1.5.1.12
   H2O [mitochondrion] + NAD [mitochondrion] + L-Glutamate 5-semialdehyde [mitochondrion] + 7.73754e-06 Pseudo-metabolite of protein ENSG00000159423 [sMOMENT] + 0.000477553 prot_pool pseudometabolite for unmeasured proteins [autoPACMEN] → 2 H [mitochondrion] + NADH [mitochondrion] + L-Glutamate [mitochondrion]
   Genes: ALDH4A1
Subsystem: Proline / ornithine degradation

1. GLNS ATP + L-Glutamate + NH3 --> ADP + Orthophosphate + L-Glutamine, EC 6.3.1.2
   Ammonia [cytosol] + ATP [cytosol] + L-Glutamate [cytosol] + 5.8418e-05 Pseudo-metabolite of protein ENSG00000135821 [sMOMENT] + 0.0024573 prot_pool pseudometabolite for unmeasured proteins [autoPACMEN] → H [cytosol] + ADP [cytosol] + Orthophosphate [cytosol] + L-Glutamine [cytosol]
   Genes: GLUL
Subsystem: Glutamine synthesis

1. GLUNm L-Glutamine + H2O --> L-Glutamate + NH3, EC 3.5.1.2, 1.4.1.13, 1.4.1.14, 1.4.7.1, 2.4.2.14, 3.5.1.38, 4.3.3.6, 6.3.4.2, 6.3.5.2, 6.3.5.4, 6.3.5.5, 6.3.5.7
   H2O [mitochondrion] + L-Glutamine [mitochondrion] + 0.000656793 prot_pool pseudometabolite for unmeasured proteins [autoPACMEN] → Ammonia [mitochondrion] + L-Glutamate [mitochondrion] + arm reaction metabolite for splitting of GLUNm [sMOMENT]
   Genes: GLS2
2. GLUNm L-Glutamine + H2O --> L-Glutamate + NH3, EC 3.5.1.2, 1.4.1.13, 1.4.1.14, 1.4.7.1, 2.4.2.14, 3.5.1.38, 4.3.3.6, 6.3.4.2, 6.3.5.2, 6.3.5.4, 6.3.5.5, 6.3.5.7
   H2O [mitochondrion] + L-Glutamine [mitochondrion] + 9.90295e-06 Pseudo-metabolite of protein ENSG00000115419 [sMOMENT] + 0.000727481 prot_pool pseudometabolite for unmeasured proteins [autoPACMEN] → Ammonia [mitochondrion] + L-Glutamate [mitochondrion] + arm reaction metabolite for splitting of GLUNm [sMOMENT]
   Genes: GLS
Subsystem: Glutamine degradation

1. GLUN MitoCore L-Glutamine + H2O --> L-Glutamate + NH3, EC 3.5.1.2
   H2O [cytosol] + L-Glutamine [cytosol] + 3.28343e-06 Pseudo-metabolite of protein ENSG00000115419 [sMOMENT] + 0.000241204 prot_pool pseudometabolite for unmeasured proteins [autoPACMEN] → Ammonia [cytosol] + L-Glutamate [cytosol] + arm reaction metabolite for splitting of GLUN_MitoCore [sMOMENT]
   Genes: GLS
2. GLUN MitoCore L-Glutamine + H2O --> L-Glutamate + NH3, EC 3.5.1.2
   H2O [cytosol] + L-Glutamine [cytosol] + 3.28343e-06 Pseudo-metabolite of protein ENSG00000084774 [sMOMENT] + 0.00079782 prot_pool pseudometabolite for unmeasured proteins [autoPACMEN] → Ammonia [cytosol] + L-Glutamate [cytosol] + arm reaction metabolite for splitting of GLUN_MitoCore [sMOMENT]
   Genes: CAD
Subsystem: Glutamine degradation - cytosolic

1. r0127 L-Asparagine + H2O --> L-Aspartate + Ammonia, EC 3.5.1.1
   H2O [cytosol] + L-Asparagine [cytosol] + 0.00058317 prot_pool pseudometabolite for unmeasured proteins [autoPACMEN] → Ammonia [cytosol] + L-Aspartate [cytosol] + arm reaction metabolite for splitting of r0127 [sMOMENT]
   Genes: ASPG
2. r0127 L-Asparagine + H2O --> L-Aspartate + Ammonia, EC 3.5.1.1
   H2O [cytosol] + L-Asparagine [cytosol] + 9.57854e-06 Pseudo-metabolite of protein ENSG00000162174 [sMOMENT] + 0.00030704 prot_pool pseudometabolite for unmeasured proteins [autoPACMEN] → Ammonia [cytosol] + L-Aspartate [cytosol] + arm reaction metabolite for splitting of r0127 [sMOMENT]
   Genes: ASRGL1
Subsystem: Asparagine degradation

1. CI MitoCore NADH dehydrogenase, EC 1.6.5.3, 1.6.5.8, 1.6.5.9
   H [mitochondrion] + 3.996 Proton Motive Force [mitochondrion] + NADH [mitochondrion] + 0.999 Ubiquinone [mitochondrion] + 0.002 Oxygen [mitochondrion] → 3.996 Proton Motive Force [cytosol] + NAD [mitochondrion] + 0.999 Ubiquinol [mitochondrion] + 0.002 O2.- [mitochondrion]
   Genes: (ENSG000001152863 and NDUFS8 and NDUFV2 and NDUFS3 and NDUFS2 and NDUFV1 and NDUFS1 and MT-ND1 and MT-ND2 and MT-ND3 and MT-ND4 and MT-ND4L and MT-ND5 and MT-ND6 and NDUFS6 and NDUFA12 and NDUFS4 and NDUFA9 and NDUFAB1 and NDUFA2 and NDUFB3 and NDUFA5 and NDUFA6 and NDUFA11 and NDUFB11 and NDUFS5 and NDUFB4 and NDUFA13 and NDUFB7 and NDUFA8 and NDUFB9 and NDUFB10 and NDUFB8 and NDUFC2 and NDUFB2 and NDUFA7 and NDUFA3 and NDUFB5 and NDUFB1 and NDUFC1 and NDUFA10 and NDUFV3 and NDUFB6 and COXFA4) or (ENSG000001152863 and NDUFS8 and NDUFV2 and NDUFS3 and NDUFS2 and NDUFV1 and NDUFS1 and MT-ND1 and MT-ND2 and MT-ND3 and MT-ND4 and MT-ND4L and MT-ND5 and MT-ND6 and NDUFS6 and NDUFA12 and NDUFS4 and NDUFA9 and NDUFAB1 and NDUFA2 and NDUFB3 and NDUFA5 and NDUFA6 and NDUFA11 and NDUFB11 and NDUFS5 and NDUFB4 and NDUFA13 and NDUFB7 and NDUFA8 and NDUFB9 and NDUFB10 and NDUFB8 and NDUFC2 and NDUFB2 and NDUFA7 and NDUFA3 and NDUFB5 and NDUFB1 and NDUFC1 and NDUFA10 and NDUFV3 and NDUFB6 and COXFA4L2)
2. CI MitoCore NADH dehydrogenase, EC 1.6.5.3, 1.6.5.8, 1.6.5.9
   3.996 Proton Motive Force [cytosol] + NAD [mitochondrion] + 0.999 Ubiquinol [mitochondrion] + 0.002 O2.- [mitochondrion] → H [mitochondrion] + 3.996 Proton Motive Force [mitochondrion] + NADH [mitochondrion] + 0.999 Ubiquinone [mitochondrion] + 0.002 Oxygen [mitochondrion]
   Genes: (ENSG000001152863 and NDUFS8 and NDUFV2 and NDUFS3 and NDUFS2 and NDUFV1 and NDUFS1 and MT-ND1 and MT-ND2 and MT-ND3 and MT-ND4 and MT-ND4L and MT-ND5 and MT-ND6 and NDUFS6 and NDUFA12 and NDUFS4 and NDUFA9 and NDUFAB1 and NDUFA2 and NDUFB3 and NDUFA5 and NDUFA6 and NDUFA11 and NDUFB11 and NDUFS5 and NDUFB4 and NDUFA13 and NDUFB7 and NDUFA8 and NDUFB9 and NDUFB10 and NDUFB8 and NDUFC2 and NDUFB2 and NDUFA7 and NDUFA3 and NDUFB5 and NDUFB1 and NDUFC1 and NDUFA10 and NDUFV3 and NDUFB6 and COXFA4) or (ENSG000001152863 and NDUFS8 and NDUFV2 and NDUFS3 and NDUFS2 and NDUFV1 and NDUFS1 and MT-ND1 and MT-ND2 and MT-ND3 and MT-ND4 and MT-ND4L and MT-ND5 and MT-ND6 and NDUFS6 and NDUFA12 and NDUFS4 and NDUFA9 and NDUFAB1 and NDUFA2 and NDUFB3 and NDUFA5 and NDUFA6 and NDUFA11 and NDUFB11 and NDUFS5 and NDUFB4 and NDUFA13 and NDUFB7 and NDUFA8 and NDUFB9 and NDUFB10 and NDUFB8 and NDUFC2 and NDUFB2 and NDUFA7 and NDUFA3 and NDUFB5 and NDUFB1 and NDUFC1 and NDUFA10 and NDUFV3 and NDUFB6 and COXFA4L2)
Subsystem: Electron transport chain CI

1. ORNTArm L-Ornithine + 2-Oxoglutarate --> L-Glutamate 5-semialdehyde + L-Glutamate, EC 2.6.1.13, 2.6.1.11
   2-Oxoglutarate [mitochondrion] + L-Ornithine [mitochondrion] + 0.00460921 prot_pool pseudometabolite for unmeasured proteins [autoPACMEN] → L-Glutamate [mitochondrion] + L-Glutamate 5-semialdehyde [mitochondrion]
   Genes: OAT
2. ORNTArm L-Ornithine + 2-Oxoglutarate --> L-Glutamate 5-semialdehyde + L-Glutamate, EC 2.6.1.13, 2.6.1.11
   L-Glutamate [mitochondrion] + L-Glutamate 5-semialdehyde [mitochondrion] + 0.00460921 prot_pool pseudometabolite for unmeasured proteins [autoPACMEN] → 2-Oxoglutarate [mitochondrion] + L-Ornithine [mitochondrion]
   Genes: OAT
Subsystem: Ornithine degradation

1. CII MitoCore succinate dehydrogenase, EC 1.3.5.1
   Ubiquinone [mitochondrion] + Succinate [mitochondrion] + 5.14403e-06 Pseudo-metabolite of protein ENSG00000073578 [sMOMENT] + 5.14403e-06 Pseudo-metabolite of protein ENSG00000117118 [sMOMENT] + 0.000632366 prot_pool pseudometabolite for unmeasured proteins [autoPACMEN] → Ubiquinol [mitochondrion] + Fumarate [mitochondrion]
   Genes: SDHA and SDHB and SDHC
2. CII MitoCore succinate dehydrogenase, EC 1.3.5.1
   Ubiquinol [mitochondrion] + Fumarate [mitochondrion] + 7.50751e-07 Pseudo-metabolite of protein ENSG00000073578 [sMOMENT] + 7.50751e-07 Pseudo-metabolite of protein ENSG00000117118 [sMOMENT] + 9.22913e-05 prot_pool pseudometabolite for unmeasured proteins [autoPACMEN] → Ubiquinone [mitochondrion] + Succinate [mitochondrion]
   Genes: SDHA and SDHB and SDHC
Subsystem: Electron transport chain CII

1. G5SADrm L-Glutamate 5-semialdehyde --> (S)-1-Pyrroline-5-carboxylate + H2O, EC 1.5.1.12
   L-Glutamate 5-semialdehyde [mitochondrion] + 9.25926e-05 Pseudo-metabolite of protein ENSG00000159423 [sMOMENT] + 0.00571472 prot_pool pseudometabolite for unmeasured proteins [autoPACMEN] → H2O [mitochondrion] + H [mitochondrion] + (S)-1-Pyrroline-5-carboxylate [mitochondrion]
   Genes: ALDH4A1
2. G5SADrm L-Glutamate 5-semialdehyde --> (S)-1-Pyrroline-5-carboxylate + H2O, EC 1.5.1.12
   H2O [mitochondrion] + H [mitochondrion] + (S)-1-Pyrroline-5-carboxylate [mitochondrion] + 9.25926e-05 Pseudo-metabolite of protein ENSG00000159423 [sMOMENT] + 0.00571472 prot_pool pseudometabolite for unmeasured proteins [autoPACMEN] → L-Glutamate 5-semialdehyde [mitochondrion]
   Genes: ALDH4A1
Subsystem: Proline degradation/synthesis